Folate metabolism in Silanimonas lenta DSM 16282
Subsystem of AGORA 1.03 Silanimonas lenta DSM 16282, a genome-scale metabolic model of Silanimonas lenta DSM 16282. It holds 24 reactions and 17 genes.

1. 4-amino-4-deoxychorismate synthase, EC 2.6.1.85
   chorismate + L-glutamine → 4-amino-4-deoxychorismate + L-glutamate(1-)  (cytosol)
   Genes: g.207277.CDS.1919 or g.207277.CDS.1919 or g.207277.CDS.1831

2. 4-aminobenzoate synthase, EC 4.1.3.38
   4-amino-4-deoxychorismate → 4-Aminobenzoate + H+ + pyruvate  (cytosol)
   Genes: g.207277.CDS.1179

3. dihydropteroate synthase
   2-Amino-4-hydroxy-6-hydroxymethyl-7,8-dihydropteridine + 4-Aminobenzoate → Dihydropteroate + H2O  (cytosol)
   Genes: g.207277.CDS.960

4. dihydrofolate synthase, EC 6.3.2.12, 6.3.2.17
   ATP + Dihydropteroate + L-glutamate(1-) → ADP + 7,8-Dihydrofolate + H+ + phosphate  (cytosol)
   Genes: g.207277.CDS.461 and g.207277.CDS.461

5. dihydrofolate reductase
   7,8-Dihydrofolate + NADP+ ⇌ Folate + NADPH  (cytosol)
   Genes: g.207277.CDS.2034 or g.207277.CDS.1325

6. Dihydrofolate Reductase, EC 1.5.1.3
   7,8-Dihydrofolate + H+ + NADPH ⇌ NADP+ + 5,6,7,8-Tetrahydrofolate  (cytosol)
   Genes: g.207277.CDS.2034 or g.207277.CDS.1325

7. TetrahydrofolateL-glutamate gamma-ligase (ADP-forming), EC 6.3.2.17
   ATP + L-glutamate(1-) + 5,6,7,8-Tetrahydrofolate → ADP + H+ + phosphate + Tetrahydrofolyl-[Glu](2)  (cytosol)
   Genes: g.207277.CDS.461 and g.207277.CDS.461

8. Glutamate formiminotransferase (EC 2.1.2.5) @ Glutamate formyltransferase
   5-Formiminotetrahydrofolate + L-glutamate(1-) ⇌ N-Formimidoyl-L-glutamate + H+ + 5,6,7,8-Tetrahydrofolate  (cytosol)
   Genes: g.207277.CDS.248

9. Glycine Cleavage System, EC 1.4.4.2, 1.8.1.4, 2.1.2.10
   Glycine + NAD+ + 5,6,7,8-Tetrahydrofolate → CO2 + 5,10-Methylenetetrahydrofolate + NADH + Ammonium  (cytosol)
   Genes: g.207277.CDS.2242

10. methylenetetrahydrofolate reductase NADPH2
   5-Methyltetrahydrofolate + NADP+ ⇌ 2 H+ + 5,10-Methylenetetrahydrofolate + NADPH  (cytosol)
   Genes: g.207277.CDS.1258

11. Methylenetetrahydrofolate Dehydrogenase (NADP), EC 1.5.1.5
   5,10-Methylenetetrahydrofolate + NADP+ ⇌ 5,10-Methenyltetrahydrofolate + NADPH  (cytosol)
   Genes: g.207277.CDS.550 and g.207277.CDS.550

12. aminomethyltransferase
   5-formyltetrahydrofolate(2-) + H+ ⇌ H2O + 5,10-Methenyltetrahydrofolate  (cytosol)
   Genes: g.207277.CDS.2242

13. Methenyltetrahydrofolate Cyclohydrolase, EC 1.5.1.15, 3.5.4.9
   H2O + 5,10-Methenyltetrahydrofolate ⇌ 10-Formyltetrahydrofolate + H+  (cytosol)
   Genes: g.207277.CDS.550 and g.207277.CDS.550

14. Folylpolyglutamate Synthetase (10Fthf)
   10-Formyltetrahydrofolate + ATP + 4 L-glutamate(1-) → 10-formyltetrahydrofolate-[Glu](5) + ADP + 3 H2O + H+ + phosphate  (cytosol)
   Genes: g.207277.CDS.461 and g.207277.CDS.461

15. 5-Methyltetrahydrofolate:NAD+ Oxidoreductase / Ec:1.5.1.20
   5-Methyltetrahydrofolate + NAD+ ⇌ 2 H+ + 5,10-Methylenetetrahydrofolate + NADH  (cytosol)
   Genes: g.207277.CDS.1258

16. dihydropteroate synthase, EC 2.5.1.15
   2-Amino-4-hydroxy-6-hydroxymethyl-7,8-dihydropteridine diphosphate + 4-Aminobenzoate → Dihydropteroate + Diphosphate  (cytosol)
   Genes: g.207277.CDS.960

17. alkaline phosphatase (Dihydroneopterin), EC 3.1.3.1
   7,8-dihydroneopterin 3-triphosphate(4-) + 3 H2O → Dihydroneopterin + 2 H+ + 3 phosphate  (cytosol)
   Genes: g.207277.CDS.1967

18. dihydroneopterin aldolase
   Dihydroneopterin → 2-Amino-4-hydroxy-6-hydroxymethyl-7,8-dihydropteridine + glycolaldehyde  (cytosol)
   Genes: g.207277.CDS.2106

19. 2-amino-4-hydroxy-6-hydroxymethyldihydropteridine diphosphokinase
   2-Amino-4-hydroxy-6-hydroxymethyl-7,8-dihydropteridine + ATP → 2-Amino-4-hydroxy-6-hydroxymethyl-7,8-dihydropteridine diphosphate + AMP + H+  (cytosol)
   Genes: g.207277.CDS.1620 or g.207277.CDS.1978

20. 5-Formethyltetrahydrofolate Cyclo-Ligase, EC 6.3.3.2
   5-formyltetrahydrofolate(2-) + ATP → ADP + 5,10-Methenyltetrahydrofolate + phosphate  (cytosol)
   Genes: g.207277.CDS.1558

21. GTP 7, 8-8, 9-Dihydrolase, EC 3.5.4.16
   GTP + H2O → Formamidopyrimidine nucleoside triphosphate  (cytosol)
   Genes: g.207277.CDS.660

22. Formamidopyrimidine Nucleoside Triphosphate 7, 8-8, 9-Dihydrolase, EC 3.5.4.16
   Formamidopyrimidine nucleoside triphosphate + H2O → 2,5-Diaminopyrimidine nucleoside triphosphate + Formate + H+  (cytosol)
   Genes: g.207277.CDS.660

23. GTP 7, 8-8, 9-Dihydrolase, EC 3.5.4.16
   2,5-Diaminopyrimidine nucleoside triphosphate → 2,5-Diamino-6-(5-triphosphoryl-3,4-trihydroxy-2-oxopentyl)- amino-4-oxopyrimidine  (cytosol)
   Genes: g.207277.CDS.660

24. 2-Amino-4-Hydroxy-6- (Erythro-1, 2, 3-Trihydroxypropyl) Dihydropteridine Triphosphate 7, 8-8, 9-Dihydrolase, EC 3.5.4.16
   7,8-dihydroneopterin 3-triphosphate(4-) + H2O → 2,5-Diamino-6-(5-triphosphoryl-3,4-trihydroxy-2-oxopentyl)- amino-4-oxopyrimidine  (cytosol)
   Genes: g.207277.CDS.660

Genes: g.207277.CDS.1179, g.207277.CDS.1919, g.207277.CDS.1831, g.207277.CDS.1967, g.207277.CDS.2034, g.207277.CDS.1325, g.207277.CDS.461, g.207277.CDS.2106, g.207277.CDS.960, g.207277.CDS.2242, g.207277.CDS.1558, g.207277.CDS.248, g.207277.CDS.1620, g.207277.CDS.1978, g.207277.CDS.1258, g.207277.CDS.550, g.207277.CDS.660